AGORA 1.03 Ruminococcus lactaris ATCC 29176: Pentose phosphate pathway
Organism: Ruminococcus lactaris ATCC 29176
11 reactions and 13 genes.

reaction | equation | compartment | EC | gene rule | PMID
Deoxyribokinase | ATP + 2-deoxy-D-ribose -> 2-deoxy-D-ribose 5-phosphate(2-) + ADP + proton | cytosol | 2.7.1.15 | 471875.6.peg.476 | -
Phosphopentomutase | alpha-D-Ribose 1-phosphate <-> alpha-D-Ribose 5-phosphate | cytosol | 5.4.2, 5.4.2.2, 5.4.2.7 | - | -
Phosphoribosylpyrophosphate Synthetase | ATP + alpha-D-Ribose 5-phosphate <-> AMP + proton + 5-Phospho-alpha-D-ribose 1-diphosphate | cytosol | 2.7.6.1 | 471875.6.peg.348 or 471875.6.peg.798 | -
Ribose-5-Phosphate Isomerase | alpha-D-Ribose 5-phosphate <-> D-ribulose 5-phosphate(2-) | cytosol | 5.3.1.6 | 471875.6.peg.1842 | -
Ribulose 5-Phosphate 3-Epimerase | D-ribulose 5-phosphate(2-) <-> D-xylulose 5-phosphate(2-) | cytosol | 5.1.3.1 | 471875.6.peg.1319 | -
Transketolase | alpha-D-Ribose 5-phosphate + D-xylulose 5-phosphate(2-) <-> Glyceraldehyde 3-phosphate + Sedoheptulose 7-phosphate | cytosol | 2.2.1.1 | 471875.6.peg.139 and 471875.6.peg.140 | -
Transaldolase | Glyceraldehyde 3-phosphate + Sedoheptulose 7-phosphate <-> D-Erythrose 4-phosphate + D-Fructose 6-phosphate | cytosol | 2.2.1.2 | 471875.6.peg.138 | -
Sedoheptulose 1,7-bisphosphate D-glyceraldehyde-3-phosphate-lyase | Sedoheptulose 1,7-bisphosphate <-> Dihydroxyacetone phosphate + D-Erythrose 4-phosphate | cytosol | 4.1.2, 4.1.2.13 | 471875.6.peg.1543 | -
Transketolase | D-Erythrose 4-phosphate + D-xylulose 5-phosphate(2-) <-> D-Fructose 6-phosphate + Glyceraldehyde 3-phosphate | cytosol | 2.2.1.1 | 471875.6.peg.139 and 471875.6.peg.140 | -
ATPSedoheptulose 7-phosphate 1-phosphotransferase | ATP + Sedoheptulose 7-phosphate -> ADP + proton + Sedoheptulose 1,7-bisphosphate | cytosol | 2.7.1, 2.7.1.11 | 471875.6.peg.134 or 471875.6.peg.195 or 471875.6.peg.390 or 471875.6.peg.561 | -
Ribokinase | ATP + D-ribose -> ADP + proton + alpha-D-Ribose 5-phosphate | cytosol | 2.7.1.15 | 471875.6.peg.476 | -